One subsystem of AGORA2 Salmonella enterica subsp enterica serovar Enteritidis str 77 0424, a genome-scale metabolic model of Salmonella enterica subsp enterica serovar Enteritidis str 77 0424, version 2.01: 21 reactions and 14 genes.

1. Amylomaltase (maltotriose), EC 2.4.1.25
   Maltose + maltotriose => D-glucose + Maltotetraose  (cytosol)
   Genes: SEEE0424_RS33800

2. beta-glucosidase (methyl-alpha-D-glucoside), EC 3.2.1.21
   H2O + alpha-Methyl-D-glucoside <=> D-glucose + methanol  (cytosol)
   Genes: SEEE0424_RS27575

3. beta-glucosidase, EC 3.2.1.21
   H2O + beta-Methylglucoside <=> D-glucose + methanol  (cytosol)
   Genes: SEEE0424_RS27575

4. Amylomaltase (maltotetraose), EC 2.4.1.25
   Maltose + Maltotetraose => D-glucose + maltopentaose  (cytosol)
   Genes: SEEE0424_RS33800

5. Amylomaltase (maltopentaose), EC 2.4.1.25
   Maltose + maltopentaose => D-glucose + Maltohexaose  (cytosol)
   Genes: SEEE0424_RS33800

6. Amylomaltase (maltohexaose), EC 2.4.1.25
   Maltose + Maltohexaose => D-glucose + maltoheptaose  (cytosol)
   Genes: SEEE0424_RS33800

7. Maltodextrin phosphorylase (maltoheptaose), EC 2.4.1.1
   maltoheptaose + phosphate <=> D-Glucose 1-phosphate + Maltohexaose  (cytosol)
   Genes: SEEE0424_RS33795

8. Glucose-1-phosphate cytidylyltransferase (EC 2.7.7.33)
   CTP + D-Glucose 1-phosphate + H+ <=> CDPglucose + Diphosphate  (cytosol)
   Genes: SEEE0424_RS38105

9. Maltodextrin phosphorylase (maltopentaose), EC 2.4.1.1
   maltopentaose + phosphate <=> D-Glucose 1-phosphate + Maltotetraose  (cytosol)
   Genes: SEEE0424_RS33795

10. Maltodextrin phosphorylase (maltohexaose), EC 2.4.1.1
   Maltohexaose + phosphate <=> D-Glucose 1-phosphate + maltopentaose  (cytosol)
   Genes: SEEE0424_RS33795

11. 1,4-beta-D-Glucan glucohydrolase, EC 3.2.1.21
   cellobiose + H2O => 2 D-glucose  (cytosol)
   Genes: SEEE0424_RS27575

12. glycogen synthase (ADPGlc), EC 2.4.1.21
   ADP alpha-D-glucoside(2-) => ADP + Glycogen + H+  (cytosol)
   Genes: SEEE0424_RS33695

13. glycogen phosphorylase
   Glycogen + phosphate => D-Glucose 1-phosphate  (cytosol)
   Genes: SEEE0424_RS33795 or SEEE0424_RS33700

14. Alpha-Glucosidase, EC 3.2.1.20
   H2O + Maltose => 2 D-glucose  (cytosol)
   Genes: SEEE0424_RS35770

15. maltose-6-phosphate hydrolase, EC 3.2.1.122
   H2O + Maltose 6-phosphate => D-Glucose 6-phosphate + D-glucose  (cytosol)

16. alpha,alpha-trehalose-phosphate synthase (UDP-forming), EC 2.4.1.15
   D-Glucose 6-phosphate + UDPglucose => H+ + alpha,alpha-Trehalose 6-phosphate + UDP  (cytosol)
   Genes: SEEE0424_RS26505

17. trehalose-6-phosphate hydrolase, EC 3.2.1.93
   H2O + alpha,alpha-Trehalose 6-phosphate => D-Glucose 6-phosphate + D-glucose  (cytosol)
   Genes: SEEE0424_RS37065

18. trehalose-phosphatase, EC 3.1.3.12
   H2O + alpha,alpha-Trehalose 6-phosphate => phosphate + Trehalose  (cytosol)
   Genes: SEEE0424_RS26510

19. Alpha, Alpha-Trehalase, EC 3.2.1.28
   H2O + Trehalose => 2 D-glucose  (cytosol)
   Genes: SEEE0424_RS25755 or SEEE0424_RS33365

20. maltose O-acetyltransferase, EC 2.3.1.79
   Acetyl-CoA + Maltose <=> Acetyl-maltose + CoA  (cytosol)
   Genes: SEEE0424_RS35425

21. UDPglucose Pyrophosphohydrolase, EC 3.6.1.45, 3.6.1.8, 3.6.1.9
   H2O + UDPglucose => D-Glucose 1-phosphate + 2 H+ + UMP  (cytosol)
   Genes: SEEE0424_RS35315

Genes: SEEE0424_RS33800, SEEE0424_RS27575, SEEE0424_RS38105, SEEE0424_RS33795, SEEE0424_RS33700, SEEE0424_RS33695, SEEE0424_RS35770, SEEE0424_RS35425, SEEE0424_RS37065, SEEE0424_RS26510, SEEE0424_RS26505, SEEE0424_RS25755, SEEE0424_RS33365, SEEE0424_RS35315

Subsystem: Starch and sucrose metabolism